KBase model GCF_000024565.1: Pyruvate metabolism
Organism: Streptobacillus moniliformis DSM 12112
4 reactions and 5 genes.
The model file names no subsystems; reactions are grouped by the subsystem or pathway that their identifiers have in BiGG, VMH, KEGG or MetaCyc, so a group may be only a fragment of its pathway.

1. phosphate:oxaloacetate carboxy-lyase (adding phosphate;phosphoenolpyruvate-forming) (rxn00251_c0), EC 4.1.1.31
   Phosphate + Oxaloacetate + H+ <-> H2O + CO2 + Phosphoenolpyruvate  (cytosol)
   Genes: ppc

2. (S)-Lactate:ferricytochrome-c 2-oxidoreductase (rxn00145_c0), EC 1.1.2.3
   2 Cytochrome c3+ + L-Lactate <-> Pyruvate + 2 H+ + 2 Cytochrome c2+  (cytosol)
   Genes: SMON_RS04980

3. Acetyl-CoA:formate C-acetyltransferase (rxn00157_c0), EC 2.3.1.54
   Acetyl-CoA + Formate <-> CoA + Pyruvate  (cytosol)
   Genes: pflB or pflA

4. (R)-S-Lactoylglutathione hydrolase (rxn01274_c0), EC 3.1.2.6
   H2O + (R)-S-Lactoylglutathione -> GSH + H+ + D-Lactate  (cytosol)
   Genes: SMON_RS02270

Genes: ppc, SMON_RS04980, SMON_RS02270, pflB, pflA